# Biosynthesis of nucleotide sugars - Escherichia coli O104:H4 2009EL-2050 (EAEC)
KEGG pathway esm01250
Organism: Escherichia coli O104:H4 2009EL-2050 (EAEC) (Prokaryotes > Bacteria > Enterobacteria > Escherichia)
Genes are placed on KEGG's reference pathway by orthology. The organism may not use every step.
Class: Pathway map

[UDP-MurNAc biosynthesis, Fru-6P => UDP-MurNAc (module M00995, complete in this genome)]
(1) D-Fructose 6-phosphate => D-Glucosamine 6-phosphate. L-Glutamine + D-Fructose 6-phosphate <=> L-Glutamate + D-Glucosamine 6-phosphate (R00768, EC 2.6.1.16). Catalysed by glutamine---fructose-6-phosphate transaminase (isomerizing): O3M_25095.
(2) D-Glucosamine 6-phosphate => alpha-D-Glucosamine 1-phosphate. alpha-D-Glucosamine 1-phosphate <=> D-Glucosamine 6-phosphate (R02060, EC 5.4.2.10). Catalysed by phosphoglucosamine mutase: glmM (O3M_03105).
(3) alpha-D-Glucosamine 1-phosphate => N-Acetyl-alpha-D-glucosamine 1-phosphate. Acetyl-CoA + alpha-D-Glucosamine 1-phosphate <=> CoA + N-Acetyl-alpha-D-glucosamine 1-phosphate (R05332, EC 2.3.1.157). Catalysed by bifunctional UDP-N-acetylglucosamine pyrophosphorylase / glucosamine-1-phosphate N-acetyltransferase: glmU (O3M_25090).
(4) N-Acetyl-alpha-D-glucosamine 1-phosphate => UDP-N-acetyl-alpha-D-glucosamine. UTP + N-Acetyl-alpha-D-glucosamine 1-phosphate <=> Diphosphate + UDP-N-acetyl-alpha-D-glucosamine (R00416, EC 2.7.7.23). Catalysed by bifunctional UDP-N-acetylglucosamine pyrophosphorylase / glucosamine-1-phosphate N-acetyltransferase: glmU.
(5) UDP-N-acetyl-alpha-D-glucosamine => UDP-N-acetyl-3-(1-carboxyvinyl)-D-glucosamine. Phosphoenolpyruvate + UDP-N-acetyl-alpha-D-glucosamine <=> UDP-N-acetyl-3-(1-carboxyvinyl)-D-glucosamine + Orthophosphate (R00660, EC 2.5.1.7). Catalysed by UDP-N-acetylglucosamine 1-carboxyvinyltransferase: O3M_03040.
(6) UDP-N-acetyl-3-(1-carboxyvinyl)-D-glucosamine => UDP-N-acetylmuramate. UDP-N-acetylmuramate + NAD+ <=> UDP-N-acetyl-3-(1-carboxyvinyl)-D-glucosamine + NADH + H+ (R03191, EC 1.3.1.98). Catalysed by UDP-N-acetylmuramate dehydrogenase: murB (O3M_23900). Alternatively: UDP-N-acetylmuramate + NADP+ <=> UDP-N-acetyl-3-(1-carboxyvinyl)-D-glucosamine + NADPH + H+ (R03192, EC 1.3.1.98). Catalysed by UDP-N-acetylmuramate dehydrogenase: murB.

[ADP-LDmanHep biosynthesis, sedoheptulose-7P => ADP-LDmanHep (module M00064, complete in this genome)]
(1) Sedoheptulose 7-phosphate <=> D-glycero-beta-D-manno-Heptose 7-phosphate (R05645, EC 5.3.1.28). Catalysed by D-sedoheptulose 7-phosphate isomerase: gmhA (O3M_20250).
(2) D-glycero-beta-D-manno-Heptose 7-phosphate => D-glycero-beta-D-manno-Heptose 1,7-bisphosphate. ATP + D-glycero-beta-D-manno-Heptose 7-phosphate <=> ADP + D-glycero-beta-D-manno-Heptose 1,7-bisphosphate (R05646, EC 2.7.1.167). Catalysed by D-beta-D-heptose 7-phosphate kinase / D-beta-D-heptose 1-phosphate adenosyltransferase: O3M_03730.
(3) D-glycero-beta-D-manno-Heptose 1,7-bisphosphate => D-glycero-beta-D-manno-Heptose 1-phosphate. D-glycero-beta-D-manno-Heptose 1,7-bisphosphate + H2O <=> D-glycero-beta-D-manno-Heptose 1-phosphate + Orthophosphate (R05647, EC 3.1.3.82). Catalysed by D-glycero-D-manno-heptose 1,7-bisphosphate phosphatase: O3M_20455.
(4) D-glycero-beta-D-manno-Heptose 1-phosphate => ADP-D-glycero-beta-D-manno-heptose. ATP + D-glycero-beta-D-manno-Heptose 1-phosphate <=> Diphosphate + ADP-D-glycero-beta-D-manno-heptose (R05644, EC 2.7.7.70). Catalysed by D-beta-D-heptose 7-phosphate kinase / D-beta-D-heptose 1-phosphate adenosyltransferase: O3M_03730.
(5) ADP-D-glycero-beta-D-manno-heptose <=> ADP-L-glycero-beta-D-manno-heptose (R05176, EC 5.1.3.20). Catalysed by ADP-L-glycero-D-manno-heptose 6-epimerase: rfaD (O3M_00760).

[CMP-KDO biosynthesis, ribulose-5P => CMP-KDO (module M00063, complete in this genome)]
(1) D-Ribulose 5-phosphate => D-Arabinose 5-phosphate. D-Arabinose 5-phosphate <=> D-Ribulose 5-phosphate (R01530, EC 5.3.1.13). Catalysed by arabinose-5-phosphate isomerase: O3M_03000.
(2) D-Arabinose 5-phosphate => 3-Deoxy-D-manno-octulosonate 8-phosphate. 3-Deoxy-D-manno-octulosonate 8-phosphate + Orthophosphate <=> Phosphoenolpyruvate + D-Arabinose 5-phosphate + H2O (R03254, EC 2.5.1.55). Catalysed by 2-dehydro-3-deoxyphosphooctonate aldolase (KDO 8-P synthase): O3M_14555.
(3) 3-Deoxy-D-manno-octulosonate 8-phosphate => 3-Deoxy-D-manno-octulosonate. 3-Deoxy-D-manno-octulosonate 8-phosphate + H2O <=> 3-Deoxy-D-manno-octulosonate + Orthophosphate (R03350, EC 3.1.3.45). Catalysed by 3-deoxy-D-manno-octulosonate 8-phosphate phosphatase (KDO 8-P phosphatase): O3M_02995.
(4) 3-Deoxy-D-manno-octulosonate => CMP-3-deoxy-D-manno-octulosonate. CTP + 3-Deoxy-D-manno-octulosonate <=> Diphosphate + CMP-3-deoxy-D-manno-octulosonate (R03351, EC 2.7.7.38). Catalysed by 3-deoxy-manno-octulosonate cytidylyltransferase (CMP-KDO synthetase): O3M_16735.

[Und-P-alpha-L-Ara4N biosynthesis, UDP-Glc => UDP-L-Ara4FN => Und-P-alpha-L-Ara4N (module M00761, complete in this genome)]
(1) UDP-glucose => UDP-glucuronate. UDP-glucose + H2O + 2 NAD+ <=> UDP-glucuronate + 2 NADH + 2 H+ (R00286, EC 1.1.1.22). Catalysed by UDPglucose 6-dehydrogenase: O3M_09240.
(2) UDP-glucuronate => UDP-L-Ara4O. UDP-glucuronate + NAD+ <=> UDP-L-Ara4O + CO2 + NADH + H+ (R07658, EC 1.1.1.305). Catalysed by UDP-4-amino-4-deoxy-L-arabinose formyltransferase / UDP-glucuronic acid dehydrogenase (UDP-4-keto-hexauronic acid decarboxylating): O3M_08165.
(3) UDP-L-Ara4O => UDP-L-Ara4N. UDP-L-Ara4O + L-Glutamate <=> UDP-L-Ara4N + 2-Oxoglutarate (R07659, EC 2.6.1.87). Catalysed by UDP-4-amino-4-deoxy-L-arabinose-oxoglutarate aminotransferase: O3M_08175.
(4) UDP-L-Ara4N => UDP-L-Ara4FN. 10-Formyltetrahydrofolate + UDP-L-Ara4N <=> Tetrahydrofolate + UDP-L-Ara4FN (R07660, EC 2.1.2.13). Catalysed by UDP-4-amino-4-deoxy-L-arabinose formyltransferase / UDP-glucuronic acid dehydrogenase (UDP-4-keto-hexauronic acid decarboxylating): O3M_08165.
(5) UDP-L-Ara4FN => Undecaprenyl phosphate alpha-L-Ara4FN. UDP-L-Ara4FN + di-trans,poly-cis-Undecaprenyl phosphate <=> Undecaprenyl phosphate alpha-L-Ara4FN + UDP (R07661, EC 2.4.2.53). Catalysed by undecaprenyl-phosphate 4-deoxy-4-formamido-L-arabinose transferase: O3M_08170.
(6) Undecaprenyl phosphate alpha-L-Ara4FN => Undecaprenyl phosphate alpha-L-Ara4N. Undecaprenyl phosphate alpha-L-Ara4FN + H2O <=> Undecaprenyl phosphate alpha-L-Ara4N + Formate (R07662, EC 3.5.1.-). Catalysed by undecaprenyl phosphate-alpha-L-ara4FN deformylase: O3M_08160.

[dTDP-D-Fuc4NAc biosynthesis, Glc-1P => dTDP-D-Fuc4NAc (module M01025, complete in this genome)]
(1) D-Glucose 1-phosphate => dTDP-glucose. dTTP + D-Glucose 1-phosphate <=> Diphosphate + dTDP-glucose (R02328, EC 2.7.7.24). Catalysed by glucose-1-phosphate thymidylyltransferase: O3M_24840.
(2) dTDP-glucose => dTDP-4-oxo-6-deoxy-D-glucose. dTDP-glucose <=> dTDP-4-oxo-6-deoxy-D-glucose + H2O (R06513, EC 4.2.1.46). Catalysed by dTDP-glucose 4,6-dehydratase: O3M_24845.
(3) dTDP-4-oxo-6-deoxy-D-glucose => dTDP-4-amino-4,6-dideoxy-D-galactose. dTDP-4-amino-4,6-dideoxy-D-galactose + 2-Oxoglutarate <=> dTDP-4-oxo-6-deoxy-D-glucose + L-Glutamate (R04438, EC 2.6.1.59). Catalysed by dTDP-4-amino-4,6-dideoxygalactose transaminase: O3M_24830.
(4) dTDP-4-amino-4,6-dideoxy-D-galactose => dTDP-4-acetamido-4,6-dideoxy-alpha-D-galactose. Acetyl-CoA + dTDP-4-amino-4,6-dideoxy-D-galactose <=> CoA + dTDP-4-acetamido-4,6-dideoxy-alpha-D-galactose (R10142, EC 2.3.1.210). Catalysed by dTDP-4-amino-4,6-dideoxy-D-galactose acyltransferase: O3M_24835.

[UDP-Glc biosynthesis, Glc => UDP-Glc (module M00549, complete in this genome)]
(1) alpha-D-Glucose => alpha-D-Glucose 6-phosphate. ATP + alpha-D-Glucose <=> ADP + alpha-D-Glucose 6-phosphate (R01786, EC 2.7.1.2). Catalysed by glucokinase: glk (O3M_07480).
(2) alpha-D-Glucose 6-phosphate => D-Glucose 1-phosphate. D-Glucose 1-phosphate <=> alpha-D-Glucose 6-phosphate (R00959, EC 5.4.2.2). Catalysed by phosphoglucomutase: O3M_18175.
(3) D-Glucose 1-phosphate => UDP-glucose. UTP + D-Glucose 1-phosphate <=> Diphosphate + UDP-glucose (R00289, EC 2.7.7.9). Catalysed by UTP--glucose-1-phosphate uridylyltransferase: O3M_09185, O3M_14450.

[CMP-Neu5Ac biosynthesis, bacteria, UDP-GlcNAc => CMP-Neu5Ac (module M00922, complete in this genome)]
(1) UDP-N-acetyl-alpha-D-glucosamine => N-Acetyl-D-mannosamine. UDP-N-acetyl-alpha-D-glucosamine + H2O <=> N-Acetyl-D-mannosamine + UDP (R00414, EC 3.2.1.183). Catalysed by UDP-N-acetylglucosamine 2-epimerase (hydrolysing): O3M_09205.
(2) N-Acetyl-D-mannosamine => N-Acetylneuraminate. N-Acetylneuraminate + Orthophosphate <=> N-Acetyl-D-mannosamine + Phosphoenolpyruvate + H2O (R01804, EC 2.5.1.56). Catalysed by N-acetylneuraminate synthase: O3M_09195.
(3) N-Acetylneuraminate <=> CMP-N-acetylneuraminate. CTP + N-Acetylneuraminate <=> Diphosphate + CMP-N-acetylneuraminate (R01117, EC 2.7.7.43). Catalysed by N-acylneuraminate cytidylyltransferase: O3M_09200.

[GDP-Man biosynthesis, Fru-6P => GDP-Man (module M01000, complete in this genome)]
(1) D-Fructose 6-phosphate <=> D-Mannose 6-phosphate. D-Mannose 6-phosphate <=> D-Fructose 6-phosphate (R00772, EC 5.3.1.8). Catalysed by mannose-6-phosphate isomerase: O3M_12135.
(2) D-Mannose 6-phosphate <=> D-Mannose 1-phosphate (R01818, EC 5.4.2.8). Catalysed by phosphomannomutase: O3M_09150.
(3) D-Mannose 1-phosphate => GDP-mannose. GTP + D-Mannose 1-phosphate <=> Diphosphate + GDP-mannose (R00885, EC 2.7.7.13). Catalysed by mannose-1-phosphate guanylyltransferase: cpsB (O3M_09145).

[UDP-Gal biosynthesis, Gal => UDP-Gal (module M00554, complete in this genome)]
(1) alpha-D-Galactose => alpha-D-Galactose 1-phosphate. ATP + alpha-D-Galactose <=> ADP + alpha-D-Galactose 1-phosphate (R01092, EC 2.7.1.6). Catalysed by galactokinase: O3M_17865.
(2) alpha-D-Galactose 1-phosphate => UDP-alpha-D-galactose. UDP-glucose + alpha-D-Galactose 1-phosphate <=> D-Glucose 1-phosphate + UDP-alpha-D-galactose (R00955, EC 2.7.7.12). Catalysed by UDPglucose--hexose-1-phosphate uridylyltransferase: O3M_17860.

[GDP-L-Fuc biosynthesis, GDP-Man => GDP-L-Fuc (module M01016, complete in this genome)]
(1) GDP-mannose => GDP-4-dehydro-6-deoxy-D-mannose. GDP-mannose <=> GDP-4-dehydro-6-deoxy-D-mannose + H2O (R00888, EC 4.2.1.47). Catalysed by GDPmannose 4,6-dehydratase: O3M_09125.
(2) GDP-4-dehydro-6-deoxy-D-mannose => GDP-L-fucose. GDP-L-fucose + NADP+ <=> GDP-4-dehydro-6-deoxy-D-mannose + NADPH + H+ (R05692, EC 1.1.1.271). Catalysed by GDP-L-fucose synthase: O3M_09130.

[UDP-ManNAcA biosynthesis, UDP-GlcNAc => UDP-ManNAcA (module M01014, complete in this genome)]
(1) UDP-N-acetyl-alpha-D-glucosamine <=> UDP-N-acetyl-D-mannosamine (R00420, EC 5.1.3.14). Catalysed by UDP-N-acetylglucosamine 2-epimerase (non-hydrolysing): O3M_24855.
(2) UDP-N-acetyl-D-mannosamine => UDP-N-acetyl-D-mannosaminouronate. UDP-N-acetyl-D-mannosamine + 2 NAD+ + H2O <=> UDP-N-acetyl-D-mannosaminouronate + 2 NADH + 2 H+ (R03317, EC 1.1.1.336). Catalysed by UDP-N-acetyl-D-mannosaminuronic acid dehydrogenase: wecC (O3M_24850).

[GDP-DDmanHep biosynthesis, sedoheptulose-7P => GDP-DDmanHep (module M01028, partly present)]
(1) Sedoheptulose 7-phosphate <=> D-glycero-alpha-D-manno-Heptose 7-phosphate (R09769, EC 5.3.1.28). Catalysed by D-sedoheptulose 7-phosphate isomerase: gmhA.
(2) D-glycero-alpha-D-manno-Heptose 7-phosphate => D-glycero-alpha-D-manno-Heptose 1,7-bisphosphate. Reaction R09770. No gene is listed for this step.
(3) D-glycero-alpha-D-manno-Heptose 1,7-bisphosphate => D-glycero-alpha-D-manno-Heptose 1-phosphate. D-glycero-alpha-D-manno-Heptose 1,7-bisphosphate + H2O <=> D-glycero-alpha-D-manno-Heptose 1-phosphate + Orthophosphate (R09771, EC 3.1.3.83). Catalysed by D-glycero-D-manno-heptose 1,7-bisphosphate phosphatase: O3M_20455.
(4) D-glycero-alpha-D-manno-Heptose 1-phosphate => GDP-D-glycero-alpha-D-manno-heptose. Reaction R09772. No gene is listed for this step.

[Further reactions]
  N-Acetyl-D-mannosamine 6-phosphate => N-Acetylneuraminate 9-phosphate. N-Acetylneuraminate 9-phosphate + Orthophosphate <=> N-Acetyl-D-mannosamine 6-phosphate + Phosphoenolpyruvate + H2O (R04435, EC 2.5.1.56). Catalysed by N-acetylneuraminate synthase: O3M_09195.
  1,6-Anhydro-N-acetyl-beta-muramate => N-Acetylmuramic acid 6-phosphate. ATP + 1,6-Anhydro-N-acetyl-beta-muramate + H2O <=> ADP + N-Acetylmuramic acid 6-phosphate (R12755, EC 2.7.1.170). Catalysed by anhydro-N-acetylmuramic acid kinase: anmK (O3M_11995).
  UDP-glucose <=> UDP-alpha-D-galactose (R00291, EC 5.1.3.2). Catalysed by UDP-glucose 4-epimerase: O3M_17855.
  D-Glucose 1-phosphate => ADP-glucose. ATP + D-Glucose 1-phosphate <=> Diphosphate + ADP-glucose (R00948, EC 2.7.7.27). Catalysed by glucose-1-phosphate adenylyltransferase: glgC (O3M_01945).
  alpha-D-Glucose 6-phosphate <=> D-Fructose 6-phosphate (R13199, EC 5.3.1.9). Catalysed by glucose-6-phosphate isomerase: pgi (O3M_23660).
  D-Fructose => D-Fructose 6-phosphate. ATP + D-Fructose <=> ADP + D-Fructose 6-phosphate (R00760, EC 2.7.1.4). Catalysed by fructokinase: O3M_07610, O3M_19525.

[Modules complete in this genome]
  CMP-KDO biosynthesis, ribulose-5P => CMP-KDO (M00063)
  ADP-LDmanHep biosynthesis, sedoheptulose-7P => ADP-LDmanHep (M00064)
  UDP-Glc biosynthesis, Glc => UDP-Glc (M00549)
  Und-P-alpha-L-Ara4N biosynthesis, UDP-Glc => UDP-L-Ara4FN => Und-P-alpha-L-Ara4N (M00761)
  UDP-Gal biosynthesis, Gal => UDP-Gal (M00554)
  CMP-Neu5Ac biosynthesis, bacteria, UDP-GlcNAc => CMP-Neu5Ac (M00922)
  UDP-GlcNAc biosynthesis, prokaryotes, Fru-6P => UDP-GlcNAc (M00909)
  UDP-MurNAc biosynthesis, Fru-6P => UDP-MurNAc (M00995)
  GDP-L-Fuc biosynthesis, GDP-Man => GDP-L-Fuc (M01016)
  UDP-ManNAcA biosynthesis, UDP-GlcNAc => UDP-ManNAcA (M01014)
  dTDP-D-Fuc4NAc biosynthesis, Glc-1P => dTDP-D-Fuc4NAc (M01025)
  GDP-Man biosynthesis, Fru-6P => GDP-Man (M01000)
